One subsystem of Path2Models BMID000000140932, a genome-scale metabolic model of Niastella koreensis (strain DSM 17620 / KACC 11465 / GR20-10): 17 reactions and 36 genes.
The model assigns no subsystems; reactions are grouped by the KEGG pathway of their KEGG reaction, so a group may be only a fragment of its pathway. Arrows are two-way because the pipeline did not curate directions.

1. ATP:L-aspartate 4-phosphotransferase, EC 2.7.2.4
   ATP + L-aspartate(1-) <-> 4-phosphonato-L-aspartic acid(2-) + ADP  (intracellular)
   Genes: Niako_0114 or Niako_2093 or Niako_5054 or MetaCyc_GHC3_116_MONOMER or MetaCyc_GHC3_2115_MONOMER or MetaCyc_GHC3_5105_MONOMER

2. L-Aspartate-4-semialdehyde:NADP+ oxidoreductase (phosphorylating), EC 1.2.1.11
   H(+) + 4-phosphonato-L-aspartic acid(2-) + NADPH <-> L-aspartate 4-semialdehyde + NADP(+) + phosphate  (intracellular)
   Genes: Niako_6049 or MetaCyc_GHC3_6113_MONOMER

3. L-Homoserine:NAD+ oxidoreductase, EC 1.1.1.3
   H(+) + NADH(2-) + L-aspartate 4-semialdehyde <-> L-homoserine zwitterion + NAD(+)  (intracellular)
   Genes: Niako_0114 or Niako_0117

4. L-homoserine:NADP+ oxidoreductase, EC 1.1.1.3
   H(+) + L-aspartate 4-semialdehyde + NADPH <-> L-homoserine zwitterion + NADP(+)  (intracellular)
   Genes: Niako_0114 or Niako_0117 or MetaCyc_GHC3_119_MONOMER

5. 2,3,4,5-Tetrahydrodipicolinate:NADP+ oxidoreductase, EC 1.3.1.26
   H(+) + NADPH + (S)-2,3-dihydrodipicolinate <-> (S)-2,3,4,5-tetrahydrodipicolinate(2-) + NADP(+)  (intracellular)
   Genes: Niako_1141

6. 2,3,4,5-Tetrahydrodipicolinate:NAD+ oxidoreductase, EC 1.3.1.26
   H(+) + NADH(2-) + (S)-2,3-dihydrodipicolinate <-> (S)-2,3,4,5-tetrahydrodipicolinate(2-) + NAD(+)  (intracellular)
   Genes: Niako_1141

7. Succinyl-CoA:2,3,4,5-tetrahydropyridine-2,6-dicarboxylate N-succinyltransferase, EC 2.3.1.117
   H2O + (S)-2,3,4,5-tetrahydrodipicolinate(2-) + succinyl-CoA(5-) <-> CoA + L-2-succinylamino-6-oxoheptanedioate(3-)  (intracellular)
   Genes: Niako_1983

8. N-Succinyl-L-2,6-diaminoheptanedioate:2-oxoglutarate amino-transferase, EC 2.6.1.17
   L-2-succinylamino-6-oxoheptanedioate(3-) + L-glutamate <-> N-(3-carboxylatopropionyl)-LL-2,6-diaminopimelate(2-) + 2-oxoglutarate  (intracellular)
   Genes: MetaCyc_GHC3_4180_MONOMER

9. LL-2,6-diaminoheptanedioate:2-oxoglutarate aminotransferase, EC 2.6.1.83
   H(+) + H2O + (S)-2,3,4,5-tetrahydrodipicolinate(2-) + L-glutamate <-> 2-oxoglutarate + (2S,6S)-2,6-diaminopimelic acid dizwitterion  (intracellular)
   Genes: MetaCyc_GHC3_4548_MONOMER

10. LL-2,6-Diaminoheptanedioate 2-epimerase, EC 5.1.1.7
   (2S,6S)-2,6-diaminopimelic acid dizwitterion <-> meso-2,6-diaminopimelic acid dizwitterion  (intracellular)
   Genes: Niako_4326 or MetaCyc_GHC3_4364_MONOMER

11. meso-2,6-diaminoheptanedioate carboxy-lyase (L-lysine-forming), EC 4.1.1.20
   H(+) + meso-2,6-diaminopimelic acid dizwitterion <-> CO(2) + L-lysinium(1+)  (intracellular)
   Genes: Niako_5271 or MetaCyc_GHC3_2202_MONOMER or MetaCyc_GHC3_5329_MONOMER

12. UDP-N-acetylmuramoyl-L-alanyl-D-glutamate:(L)-meso-2,6-diaminoheptanedioate gamma-ligase (ADP-forming), EC 6.3.2.13
   H(+) + UDP-N-acetylmuramoyl-L-alanyl-D-gamma-glutamyl-meso-2,6-diaminoheptanedioate(4-) + ADP + phosphate <-> ATP + meso-2,6-diaminopimelic acid dizwitterion + UDP-N-acetylmuramoyl-L-alanyl-D-glutamate(4-)  (intracellular)
   Genes: Niako_7319 or MetaCyc_GHC3_7398_MONOMER

13. N-Succinyl-LL-2,6-diaminoheptanedioate amidohydrolase, EC 3.5.1.18
   succinate(2-) + (2S,6S)-2,6-diaminopimelic acid dizwitterion <-> N-(3-carboxylatopropionyl)-LL-2,6-diaminopimelate(2-) + H2O  (intracellular)
   Genes: MetaCyc_GHC3_5755_MONOMER

14. R04336, EC 3.5.99.-
   H(+) + H2O + (S)-2,3,4,5-tetrahydrodipicolinate(2-) <-> (S)-2-amino-6-oxopimelate  (intracellular)

15. L-aspartate-4-semialdehyde hydro-lyase [adding pyruvate and cyclizing; (2S,4S)-4-hydroxy-2,3,4,5-tetrahydrodipicolinate-forming], EC 4.3.3.-, 4.3.3.7
   pyruvate + L-aspartate 4-semialdehyde <-> H(+) + H2O + (4S)-4-hydroxy-2,3,4,5-tetrahydro-(2S)-dipicolinate  (intracellular)
   Genes: Niako_0932 or Niako_3599 or Niako_4925 or Niako_5258 or MetaCyc_GHC3_569_MONOMER or MetaCyc_GHC3_941_MONOMER or MetaCyc_GHC3_3634_MONOMER or MetaCyc_GHC3_3821_MONOMER or MetaCyc_GHC3_4965_MONOMER or MetaCyc_GHC3_5316_MONOMER

16. UDP-N-acetylmuramoyl-L-alanyl-D-glutamyl-meso-2,6-diaminoheptanedioate:D-alanyl-D-alanine ligase(ADP-forming), EC 6.3.2.10, 6.3.2.15
   H(+) + UDP-N-acetylmuramoyl-L-alanyl-D-glutamyl-6-carboxy-L-lysyl-D-alanyl-D-alanine + ADP + phosphate <-> UDP-N-acetylmuramoyl-L-alanyl-D-gamma-glutamyl-meso-2,6-diaminoheptanedioate(4-) + ATP + D-alanyl-D-alanine  (intracellular)
   Genes: Niako_6992 or MetaCyc_GHC3_5692_MONOMER or MetaCyc_GHC3_7071_MONOMER

17. 2-Hydroxybutane-1,2,4-tricarboxylate hydro-lyase, EC 4.2.1.114, 4.2.1.36, 4.2.1.79
   H2O + but-1-ene-1,2,4-tricarboxylate <-> (2R)-homocitrate  (intracellular)
   Genes: Niako_4481

Subsystem: Lysine biosynthesis